A KEGG organism pathway
Organism: Salmonella enterica subsp. enterica serovar Thompson (Prokaryotes > Bacteria > Enterobacteria > Salmonella)
The steps and any description are KEGG's general ones. This genome's genes are matched to them by orthology.

## Genes
  fliE (IA1_09775): flagellar hook-basal body protein FliE [K02408]
  fliF (IA1_09780): flagellar MS-ring protein [K02409]
  fliG (IA1_09785): flagellar motor switch protein FliG [K02410]
  fliH (IA1_09790): flagellar assembly protein H [K02411]
  fliI (IA1_09795): ATP synthase [K02412; EC 7.4.2.8]
  fliJ (IA1_09800): flagellar biosynthesis chaperone [K02413]
  IA1_09805: flagellar hook-length control protein [K02414]
  IA1_09810: flagellar basal body protein FliL [K02415]
  fliM (IA1_09815): flagellar motor switch protein FliM [K02416]
  fliN (IA1_09820): flagellar motor switch protein FliN [K02417]
  IA1_09825: flagellar biosynthesis protein FliO [K02418]
  fliP (IA1_09830): flagellar biosynthesis protein FliP [K02419]
  fliQ (IA1_09835): flagellar biosynthesis protein FliQ [K02420]
  fliR (IA1_09840): flagellar biosynthesis protein FliR [K02421]
  IA1_09510: flagellar protein flhE [K03516]
  flhA (IA1_09515): flagellar biosynthesis protein FlhA [K02400]
  flhB (IA1_09520): flagellar biosynthesis protein FlhB [K02401]
  flgA (IA1_05780): flagellar basal body P-ring biosynthesis protein FlgA [K02386]
  IA1_05785: flagellar biosynthesis protein FlgB [K02387]
  flgC (IA1_05790): flagellar basal body rod protein FlgC [K02388]
  flgD (IA1_05795): flagellar basal body rod modification protein [K02389]
  flgE (IA1_05800): flagellar hook protein FlgE [K02390]
  flgF (IA1_05805): flagellar basal body rod protein FlgF [K02391]
  flgG (IA1_05810): flagellar basal body rod protein FlgG [K02392]
  flgH (IA1_05815): flagellar basal body L-ring protein [K02393]
  flgI (IA1_05820): flagellar basal body P-ring protein [K02394]
  flgJ (IA1_05825): flagellar rod assembly protein FlgJ [K02395]
  flgK (IA1_05830): flagellar hook-associated protein FlgK [K02396]
  flgL (IA1_05835): flagellar hook-associated protein FlgL [K02397]
  IA1_09730: flagellin [K02406]
  IA1_13225: flagellin [K02406]
  fliD (IA1_09735): flagellar capping protein [K02407]
  fliS (IA1_09740): flagellar biosynthesis protein FliS [K02422]
  IA1_09745: flagellar biosynthesis protein FliT [K02423]
  IA1_09565: flagellar motor protein MotA [K02556]
  motB (IA1_09560): flagellar motor protein MotB [K02557]
  IA1_05775: anti-sigma28 factor FlgM [K02398]
  IA1_05770: flagella synthesis chaperone protein FlgN [K02399]
  IA1_09710: cystine transporter subunit [K02424]
  IA1_09715: flagellar biosynthesis protein FliZ [K02425]
  IA1_15530: RNA polymerase sigma factor RpoD [K03086]
  IA1_09575: transcriptional activator FlhD [K02403]
  IA1_09570: AraC family transcriptional regulator [K02402]
  IA1_16075: RNA polymerase factor sigma-54 [K03092]
  fliA (IA1_09720): flagellar biosynthesis sigma factor [K02405]

The pathway described above: Flagellar assembly - Salmonella enterica subsp. enterica serovar Thompson
KEGG pathway sene02040
Class: Cellular Processes > Cell motility
